One subsystem of Saccharomyces cerevisiae S288c (matthiaskoenig/cy3sbml), a genome-scale metabolic model of Saccharomyces cerevisiae S288C: 4 reactions.
The model file names no subsystems; reactions are grouped by the subsystem or pathway that their identifiers have in BiGG, VMH, KEGG or MetaCyc, so a group may be only a fragment of its pathway.

1. R CO2 Golgi - transport
   CO2 [cytosol] ⇌ CO2 [golgi apparatus]

2. R GDP Golgi transport via proton - anitport
   GDP [golgi apparatus] + H+ [cytosol] ⇌ GDP [cytosol] + H+ [golgi apparatus]

3. R phosphatidylethanolamine Golgi transport-yeast - specific
   M phosphatidylethanolamine-yeast specific - [cytosol] ⇌ M phosphatidylethanolamine-yeast specific - [golgi apparatus]

4. R phosphatidylserine Golgi transport-yeast - specific
   M phosphatidylserine-yeast specific - [cytosol] ⇌ M phosphatidylserine-yeast specific - [golgi apparatus]

Subsystem: Transport, Golgi Apparatus